Lipids in an organism or community that the file does not name
Subsystem of C3M10 (sirno/niche_expansion_data), a genome-scale metabolic model of an organism or community that the file does not name. It holds 5 reactions and 10 genes.
The model file names no subsystems; reactions are grouped by the subsystem or pathway that their identifiers have in BiGG, VMH, KEGG or MetaCyc, so a group may be only a fragment of its pathway.

1. Acyl CoA dehydrogenase  2 methylbutnoyl CoA, EC 1.3.99.2
   O2 + 2 2-Methylbutanoyl-CoA -> 2 H2O + 2 Trans-2-Methylbut-2-enoyl-CoA  (cytosol)
   Genes: SEED_fig_6666666_304727_peg_3998

2. Acyl CoA dehydrogenase  decanoyl CoA, EC 1.1.1, 1.3.99.3
   NAD+ + Decanoyl CoA <-> Trans-Dec-2-enoyl-CoA + H+ + NADH  (cytosol)
   Genes: SEED_fig_6666666_304727_peg_3998

3. Acyl CoA dehydrogenase  dodecanoyl CoA
   NAD+ + Dodecanoyl CoA n C120CoA <-> H+ + NADH + Trans Dodec 2 enoyl CoA  (cytosol)
   Genes: SEED_fig_6666666_304727_peg_3998

4. 3 hydroxyacyl CoA dehydrogenase
   NAD+ + 3-Hydroxy-2-methylpropanoate -> H+ + NADH + S Methylmalonate semialdehyde  (cytosol)
   Genes: SEED_fig_6666666_304727_peg_776

5. B-ketoacyl synthetase (n-C14:0), EC 2.3.1.41
   Acetyl-CoA + 17 H+ + 6 Malonyl-CoA + 12 NADPH -> 6 CO2 + 7 CoA + 5 H2O + 12 NADP+ + Tetradecanoate (n-C14:0)  (cytosol)
   Genes: (SEED_fig_6666666_304727_peg_2508 and SEED_fig_6666666_304727_peg_4137) or (SEED_fig_6666666_304727_peg_1464 and SEED_fig_6666666_304727_peg_2029 and SEED_fig_6666666_304727_peg_4042 and SEED_fig_6666666_304727_peg_4047 and SEED_fig_6666666_304727_peg_4137) or (SEED_fig_6666666_304727_peg_2029 and SEED_fig_6666666_304727_peg_3756 and SEED_fig_6666666_304727_peg_3908 and SEED_fig_6666666_304727_peg_4042 and SEED_fig_6666666_304727_peg_4047)